ModelinRefCondition_for (SystemsBioinformatics/cbmpy): Citric Acid Cycle
Organism: an organism or community that the file does not name
7 reactions.
The model file names no subsystems; reactions are grouped by the subsystem or pathway that their identifiers have in BiGG, VMH, KEGG or MetaCyc, so a group may be only a fragment of its pathway.

1. isocitrate dehydrogenase (NADP)
   NADP+ + Isocitrate => CO2 + NADPH + 2-Oxoglutarate  (cytosol)

2. 2 oxoglutarate decarboxylase, EC 4.1.1.71
   2-Oxoglutarate + H+ => CO2 + Succinic semialdehyde  (cytosol)

3. Succinate dehydrogenase, EC 1.3.5.1
   Succinate [cytosol] + FAD [cytosol] <=> FADH2 [extracellular space] + Fumarate [cytosol]

4. fumarase, EC 4.2.1.2
   H2O + Fumarate <=> L-Malate  (cytosol)

5. malate dehydrogenase, EC 1.1.1.299, 1.1.1.37
   NAD+ + L-Malate <=> H+ + NADH + Oxaloacetate  (cytosol)

6. citrate synthase, EC 2.3.3.1, 2.3.3.16, 2.3.3.3
   H2O + Acetyl-CoA + Oxaloacetate => H+ + CoA + Citrate  (cytosol)

7. succinyl-CoA synthetase (ADP-forming), EC 6.2.1.5
   ATP + CoA + Succinate <=> ADP + Phosphate + Succinyl-CoA  (cytosol)